Path2Models BMID000000140784: Reactions with no subsystem (part 3 of 6)
Organism: Bacillus clausii (strain KSM-K16)
763 reactions and 574 genes.

225. MNXR49860_i, EC 2.8.1.-
   H(+) + S-adenosyl-L-homocysteine + 5'-deoxyadenosine + L-methionine zwitterion + an unsulfurated sulfur acceptor + 2-methylthio-N-6-isopentyl adenosine-37 tRNA <-> 2 S-adenosyl-L-methionine + N-6-isopentyl adenosine-37 tRNA + S-sulfanyl-[acceptor]  (intracellular)
   Genes: MetaCyc_GHMP_2258_MONOMER

226. MNXR49040_i, EC 2.8.1.6
   H(+) + biotin + 2 5'-deoxyadenosine + 2 L-methionine zwitterion + an unsulfurated sulfur acceptor <-> dethiobiotin(1-) + 2 S-adenosyl-L-methionine + S-sulfanyl-[acceptor]  (intracellular)
   Genes: MetaCyc_GHMP_3866_MONOMER

227. MNXR49618_i
   an L-cysteine desulfurase + S-sulfanyl-[acceptor] <-> an [L-cysteine desulfurase]-S-sulfanyl-L-cysteine + a sulfur acceptor  (intracellular)
   Genes: MetaCyc_GHMP_1609_MONOMER or MetaCyc_GHMP_2831_MONOMER

228. MNXR22265_i
   AMP + an L-cysteine desulfurase + a thiocarboxy-adenylated-[ThiS-Protein] <-> an [L-cysteine desulfurase]-S-sulfanyl-L-cysteine + a carboxy-adenylated-[ThiS sulfur-carrier protein]  (intracellular)

229. MNXR24160_i, EC 2.8.1.7
   L-cysteine zwitterion + an L-cysteine desulfurase <-> L-alanine zwitterion + an [L-cysteine desulfurase]-S-sulfanyl-L-cysteine  (intracellular)
   Genes: MetaCyc_GHMP_1609_MONOMER or MetaCyc_GHMP_2831_MONOMER

230. MNXR49832_i, EC 2.8.1.7
   L-cysteine zwitterion + a [ThiI sulfur-carrier protein]-L-cysteine <-> a [ThiI sulfur-carrier protein]-S-sulfanylcysteine + L-alanine zwitterion  (intracellular)
   Genes: MetaCyc_GHMP_1609_MONOMER or MetaCyc_GHMP_2831_MONOMER

231. MNXR24016_i
   a ThiI sulfur-carrier protein + AMP + a thiocarboxy-adenylated-[ThiS-Protein] <-> a [ThiI sulfur-carrier protein]-S-sulfanylcysteine + a carboxy-adenylated-[ThiS sulfur-carrier protein]  (intracellular)

232. MNXR24017_i, EC 2.7.7.73
   diphosphate(3-) + a carboxy-adenylated-[ThiS sulfur-carrier protein] <-> a ThiS sulfur-carrier protein + ATP  (intracellular)

233. MNXR24802_i, EC 2.8.1.10
   2-iminoacetate + 1-deoxy-D-xylulose 5-phosphate(2-) + a thiocarboxy-adenylated-[ThiS-Protein] <-> a ThiS sulfur-carrier protein + 2 H2O + (R,Z)- 2-(2-carboxy-4-methylthiazol-5(2H)-ylidene)ethyl phosphate  (intracellular)
   Genes: MetaCyc_GHMP_1803_MONOMER

234. MNXR62641_i, EC 2.5.1.3
   2 H(+) + 2-Methyl-4-amino-5-hydroxymethylpyrimidine diphosphate + (R,Z)- 2-(2-carboxy-4-methylthiazol-5(2H)-ylidene)ethyl phosphate <-> diphosphate(3-) + CO(2) + thiamine(1+) monophosphate(2-)  (intracellular)
   Genes: MetaCyc_GHMP_1801_MONOMER

235. MNXR63794_i, EC 2.3.1.41
   H(+) + an octanoyl-[acp] + malonyl-CoA <-> CoA + CO(2) + a 3-oxo-decanoyl-[acp]  (intracellular)
   Genes: MetaCyc_GHMP_377_MONOMER or MetaCyc_GHMP_620_MONOMER or MetaCyc_GHMP_2017_MONOMER or MetaCyc_GHMP_2625_MONOMER or MetaCyc_GHMP_2626_MONOMER

236. MNXR23871_i, EC 1.1.1.100
   H(+) + NADPH + a 3-oxo-decanoyl-[acp] <-> NADP(+) + an (R)-3-hydroxydecanoyl-[acp]  (intracellular)

237. MNXR20342_i, EC 4.2.1.59
   H2O + a trans-Δ2-decenoyl-[acp] <-> an (R)-3-hydroxydecanoyl-[acp]  (intracellular)
   Genes: MetaCyc_GHMP_377_MONOMER or MetaCyc_GHMP_620_MONOMER or MetaCyc_GHMP_2017_MONOMER

238. MNXR64037_i, EC 1.1.1.100
   H(+) + a cis,cis-delta9,21-3-oxo-C40:2-[acp] + NADPH <-> a cis,cis-delta9,21-3-hydroxyC40:2-[acp] + NADP(+)  (intracellular)
   Genes: MetaCyc_GHMP_379_MONOMER or MetaCyc_GHMP_401_MONOMER or MetaCyc_GHMP_1356_MONOMER or MetaCyc_GHMP_2274_MONOMER or MetaCyc_GHMP_2369_MONOMER or MetaCyc_GHMP_2815_MONOMER or MetaCyc_GHMP_3614_MONOMER or MetaCyc_GHMP_3702_MONOMER or MetaCyc_GHMP_3843_MONOMER

239. MNXR64025_i, EC 1.1.1.100
   H(+) + a cis,cis-delta17,35-3-oxo-C54:2-[acp] + NADPH <-> a cis,cis-delta17,35-3-hydroxyC54:2-[acp] + NADP(+)  (intracellular)
   Genes: MetaCyc_GHMP_379_MONOMER or MetaCyc_GHMP_401_MONOMER or MetaCyc_GHMP_1356_MONOMER or MetaCyc_GHMP_2274_MONOMER or MetaCyc_GHMP_2369_MONOMER or MetaCyc_GHMP_2815_MONOMER or MetaCyc_GHMP_3614_MONOMER or MetaCyc_GHMP_3702_MONOMER or MetaCyc_GHMP_3843_MONOMER

240. MNXR64058_i, EC 1.1.1.100
   H(+) + a cis,cis-delta5,17-3-oxo-C36:2-[acp] + NADPH <-> a cis,cis-delta5,17-3-hydroxyC36:2[acp] + NADP(+)  (intracellular)
   Genes: MetaCyc_GHMP_379_MONOMER or MetaCyc_GHMP_401_MONOMER or MetaCyc_GHMP_1356_MONOMER or MetaCyc_GHMP_2274_MONOMER or MetaCyc_GHMP_2369_MONOMER or MetaCyc_GHMP_2815_MONOMER or MetaCyc_GHMP_3614_MONOMER or MetaCyc_GHMP_3702_MONOMER or MetaCyc_GHMP_3843_MONOMER

241. MNXR23874_i, EC 1.1.1.100
   H(+) + NADPH + a 3-oxo-dodecanoyl-[acp] <-> a (R)-3-hydroxydodecanoyl-[acp] + NADP(+)  (intracellular)

242. MNXR23875_i, EC 4.2.1.59
   H2O + a trans dodec-2-enoyl-[acp] <-> a (R)-3-hydroxydodecanoyl-[acp]  (intracellular)

243. MNXR64075_i, EC 1.1.1.100
   H(+) + a cis,cis-delta11,23-3-oxo-C42:2-[acp] + NADPH <-> a cis,cis-delta11,23-3-hydroxyC42:2-[acp] + NADP(+)  (intracellular)
   Genes: MetaCyc_GHMP_379_MONOMER or MetaCyc_GHMP_401_MONOMER or MetaCyc_GHMP_1356_MONOMER or MetaCyc_GHMP_2274_MONOMER or MetaCyc_GHMP_2369_MONOMER or MetaCyc_GHMP_2815_MONOMER or MetaCyc_GHMP_3614_MONOMER or MetaCyc_GHMP_3702_MONOMER or MetaCyc_GHMP_3843_MONOMER

244. RXN-14014
   (4S)-4-hydroxy-2,3,4,5-tetrahydro-(2S)-dipicolinate + NADPH + H(+) <-> (S)-2,3,4,5-tetrahydrodipicolinate(2-) + NADP(+) + H2O  (intracellular)
   Genes: MetaCyc_GHMP_1984_MONOMER

245. MNXR22990_i, EC 1.3.1.34
   H(+) + NADPH + a trans-2,trans-4-dienoyl-CoA <-> a trans-2-enoyl-CoA + NADP(+)  (intracellular)
   Genes: MetaCyc_GHMP_2061_MONOMER

246. MNXR61857_i, EC 1.3.8.-
   an oxidized electron-transfer flavoprotein + a 2,3,4-saturated fatty acyl CoA <-> a reduced electron-transfer flavoprotein + a trans-2-enoyl-CoA  (intracellular)
   Genes: MetaCyc_GHMP_3070_MONOMER or MetaCyc_GHMP_3969_MONOMER

247. MNXR63112_i, EC 1.3.8.7
   an oxidized electron-transfer flavoprotein + decanoyl-CoA <-> a reduced electron-transfer flavoprotein + trans-dec-2-enoyl-CoA  (intracellular)
   Genes: MetaCyc_GHMP_3070_MONOMER or MetaCyc_GHMP_3969_MONOMER

248. MNXR62459_i, EC 1.3.8.7
   an oxidized electron-transfer flavoprotein + a medium-chain 2,3,4-saturated fatty acyl CoA <-> a reduced electron-transfer flavoprotein + a medium-chain trans-2,3-dehydroacyl-CoA  (intracellular)
   Genes: MetaCyc_GHMP_3070_MONOMER or MetaCyc_GHMP_3969_MONOMER

249. MNXR36760_i, EC 1.3.8.5
   an oxidized electron-transfer flavoprotein + 2-methylbutanoyl-CoA <-> a reduced electron-transfer flavoprotein + 2-methylbut-2-enoyl-CoA  (intracellular)

250. MNXR20180_i, EC 1.3.8.1
   crotonoyl-CoA(4-) + a reduced electron-transfer flavoprotein <-> an oxidized electron-transfer flavoprotein + butanoyl-CoA  (intracellular)
   Genes: MetaCyc_GHMP_1569_MONOMER or MetaCyc_GHMP_2167_MONOMER

251. MNXR61623_i, EC 2.8.3.9
   acetoacetate + butanoyl-CoA <-> butyrate + acetoacetyl-CoA  (intracellular)
   Genes: MetaCyc_GHMP_4104_MONOMER

252. MNXR64155_i, EC 2.8.3.5
   acetoacetate + succinyl-CoA <-> succinate(2-) + acetoacetyl-CoA  (intracellular)
   Genes: MetaCyc_GHMP_4104_MONOMER or MetaCyc_GHMP_4105_MONOMER

253. MNXR62429_i, EC 1.1.1.35
   H(+) + NADH(2-) + acetoacetyl-CoA <-> (S)-3-hydroxybutanoyl-CoA(4-) + NAD(+)  (intracellular)
   Genes: MetaCyc_GHMP_3072_MONOMER

254. MNXR61626_i, EC 1.1.1.157
   H(+) + NADPH + acetoacetyl-CoA <-> (S)-3-hydroxybutanoyl-CoA(4-) + NADP(+)  (intracellular)
   Genes: MetaCyc_GHMP_3970_MONOMER

255. RXN-14050
   1-pyrroline-3-hydroxy-5-carboxylate + NADP(+) + 2 H2O <-> NADPH + H(+) + 4-hydroxy-L-glutamate: C5H8NO5  (intracellular)
   Genes: MetaCyc_GHMP_1012_MONOMER

256. MNXR22202_i, EC 1.3.1.34
   NADPH + a trans-2,trans-4-dienoyl-CoA <-> NADP(+) + a trans-3-enoyl-CoA  (intracellular)
   Genes: MetaCyc_GHMP_2061_MONOMER

257. MNXR22954_i, EC 1.3.1.34
   H(+) + NADP(+) + a trans-3-enoyl-CoA <-> a 2-trans-4-cis-dienoyl-CoA + NADPH  (intracellular)
   Genes: MetaCyc_GHMP_2061_MONOMER

258. MNXR20300_i, EC 1.3.1.34
   H(+) + trans-Δ2, cis-Δ4-decadienoyl-CoA + NADPH <-> NADP(+) + trans-dec-2-enoyl-CoA  (intracellular)
   Genes: MetaCyc_GHMP_2061_MONOMER

259. nitric oxide, NADPH2:oxygen oxidoreductase (MNXR3850_i), EC 1.14.12.17
   H(+) + 2 nitrate + NADP(+) <-> 2 nitric oxide + 2 dioxygen + NADPH  (intracellular)
   Genes: MetaCyc_GHMP_383_MONOMER

260. MNXR63548_i, EC 1.14.14.9
   H(+) + H2O + (3,4-dihydroxyphenyl)acetate + FAD <-> H(+) + FADH2 + dioxygen + 4-hydroxyphenylacetate  (intracellular)
   Genes: MetaCyc_GHMP_937_MONOMER

261. L-phenylalanine,tetrahydrobiopterin:oxygen oxidoreductase(4-hydroxylating) (MNXR4244_i), EC 1.14.16.1
   5,6,7,8-tetrahydrobiopterin + dioxygen + L-phenylalanine <-> 4a-hydroxytetrahydrobiopterin + L-tyrosine zwitterion  (intracellular)

262. MNXR37718_i, EC 4.2.1.96
   4a-hydroxytetrahydrobiopterin <-> H2O + 7,8-dihydrobiopterin  (intracellular)
   Genes: MetaCyc_GHMP_4086_MONOMER

263. MNXR37719_i, EC 1.5.1.-
   5,6,7,8-tetrahydrobiopterin + NAD(+) <-> H(+) + NADH(2-) + 7,8-dihydrobiopterin  (intracellular)

264. MNXR62610_i, EC 1.1.1.35
   H(+) + NADH(2-) + 3-oxodecanoyl-CoA <-> (S)-3-hydroxydecanoyl-CoA + NAD(+)  (intracellular)
   Genes: MetaCyc_GHMP_3072_MONOMER

265. MNXR61938_i, EC 6.5.1.2
   DNA + NAD(+) + (deoxynucleotides)(m) <-> AMP + beta-nicotinamide D-ribonucleotide + (deoxynucleotides)(m)  (intracellular)
   Genes: MetaCyc_GHMP_1133_MONOMER

266. MNXR61937_i, EC 6.5.1.1
   diphosphate(3-) + AMP + deoxyribonucleotide <-> deoxyribonucleotide + ATP + (deoxynucleotides)(m)  (intracellular)
   Genes: MetaCyc_GHMP_1664_MONOMER or MetaCyc_GHMP_2890_MONOMER

267. MNXR62629_i, EC 1.1.1.35
   H(+) + NADH(2-) + 3-oxohexanoyl-CoA <-> (S)-3-hydroxyhexanoyl-CoA + NAD(+)  (intracellular)
   Genes: MetaCyc_GHMP_3072_MONOMER

268. MNXR21331_i, EC 1.1.1.35
   H(+) + NADH(2-) + 4-hydroxybenzoyl-acetyl-CoA <-> 3-(4-hydroxyphenyl)-3-hydroxy-propionyl-CoA + NAD(+)  (intracellular)
   Genes: MetaCyc_GHMP_3072_MONOMER

269. MNXR21330_i, EC 4.2.1.17
   H2O + 4-coumaroyl-CoA <-> 3-(4-hydroxyphenyl)-3-hydroxy-propionyl-CoA  (intracellular)
   Genes: MetaCyc_GHMP_1572_MONOMER or MetaCyc_GHMP_1878_MONOMER or MetaCyc_GHMP_2752_MONOMER or MetaCyc_GHMP_3991_MONOMER

270. R04049 (MNXR1516_i), EC 1.1.1.125
   H(+) + NADH(2-) + 3-dehydro-2-deoxy-D-gluconate <-> 2-deoxy-D-gluconate + NAD(+)  (intracellular)
   Genes: MetaCyc_GHMP_1040_MONOMER or MetaCyc_GHMP_1085_MONOMER or MetaCyc_GHMP_1088_MONOMER

271. MNXR22345_i, EC 1.1.1.35
   H(+) + NADH(2-) + 3-[(3aS,4S,5R,7aS)-5-hydroxy-7a-methyl-1-oxo-octahydro-1H-inden-4-yl]-3-oxopropanoyl-CoA <-> NAD(+) + 3-[(3aS,4S,5R,7aS)-5-hydroxy-7a-methyl-1-oxo-octahydro-1H-inden-4-yl]-3-hydroxypropanoyl-CoA  (intracellular)
   Genes: MetaCyc_GHMP_3072_MONOMER

272. MNXR22344_i, EC 4.2.1.-
   H2O + (2E)-3-[(3aS,4S,5R,7aS)-5-hydroxy-7a-methyl-1-oxo-octahydro-1H-inden-4-yl]prop-2-enoyl-CoA <-> 3-[(3aS,4S,5R,7aS)-5-hydroxy-7a-methyl-1-oxo-octahydro-1H-inden-4-yl]-3-hydroxypropanoyl-CoA  (intracellular)

273. MNXR22324_i, EC 1.1.1.35
   H(+) + NADH(2-) + 3,22-dioxochol-4-en-24-oyl-CoA <-> NAD(+) + 22-hydroxy-3-oxochol-4-en-24-oyl-CoA  (intracellular)
   Genes: MetaCyc_GHMP_3072_MONOMER

274. fluoroacetaldehyde:NAD+ oxidoreductase (MNXR8037_i), EC 1.2.1.69
   H2O + fluoroacetaldehyde + NAD(+) <-> 2 H(+) + NADH(2-) + fluoroacetate  (intracellular)

275. MNXR61444_i, EC 1.1.1.211, 1.1.1.35
   H(+) + NADH(2-) + 3-oxo-fatty acyl-CoA(4-) <-> a (3S)-3-hydroxyacyl-CoA + NAD(+)  (intracellular)
   Genes: MetaCyc_GHMP_3072_MONOMER

276. MNXR20333_i, EC 4.2.1.17, 4.2.1.74
   H2O + a trans-2-enoyl-CoA <-> a (3S)-3-hydroxyacyl-CoA  (intracellular)
   Genes: MetaCyc_GHMP_1572_MONOMER or MetaCyc_GHMP_1878_MONOMER or MetaCyc_GHMP_2752_MONOMER or MetaCyc_GHMP_3991_MONOMER

277. MNXR20609_i, EC 5.1.2.3
   a (3R)-3-hydroxyacyl-CoA <-> a (3S)-3-hydroxyacyl-CoA  (intracellular)
   Genes: MetaCyc_GHMP_3072_MONOMER

278. MNXR22320_i, EC 1.1.1.35
   H(+) + NADH(2-) + 3,24-dioxocholest-4-en-26-oyl-CoA <-> NAD(+) + 24-hydroxy-3-oxocholest-4-en-26-oyl-CoA  (intracellular)
   Genes: MetaCyc_GHMP_3072_MONOMER

279. RXN0-7024
   (-)-ureidoglycolate + NAD(+) <-> oxalurate + NADH(2-) + H(+)  (intracellular)

280. MNXR22664_i
   H(+) + NADH(2-) + dipicolinate <-> NAD(+) + (S)-2,3-dihydrodipicolinate  (intracellular)
   Genes: MetaCyc_GHMP_2285_MONOMER or MetaCyc_GHMP_2286_MONOMER

281. galactitol-1-phosphate:NAD+ oxidoreductase (MNXR9751_i), EC 1.1.1.251
   H(+) + NADH(2-) + L-tagatofuranose 6-phosphate(2-) <-> galactitol 1-phosphate + NAD(+)  (intracellular)
   Genes: MetaCyc_GHMP_3651_MONOMER

282. MNXR22908_i, EC 1.1.1.1
   H(+) + NADH(2-) + 2-methylbutanal <-> 2-methylbutan-1-ol + NAD(+)  (intracellular)
   Genes: MetaCyc_GHMP_248_MONOMER or MetaCyc_GHMP_363_MONOMER or MetaCyc_GHMP_52_MONOMER or MetaCyc_GHMP_1026_MONOMER

283. MNXR23954_i, EC 1.3.1.9
   H(+) + NADH(2-) + a trans hexadecenoyl-[acp] <-> a palmitoyl-[acp] + NAD(+)  (intracellular)

284. MNXR38007_i, EC 2.3.1.51
   1-palmitoyl-sn-glycerol 3-phosphate + a palmitoyl-[acp] <-> dipalmitoyl phosphatidate + holo-[acyl-carrier protein]  (intracellular)
   Genes: MetaCyc_GHMP_1941_MONOMER

285. MNXR64034_i, EC 2.3.1.41
   a cis-delta11-C30:1-[acp] + a malonyl-[acp] <-> a cis-delta13-3-oxo-C32:1-[acp] + CO(2) + holo-[acyl-carrier protein]  (intracellular)
   Genes: MetaCyc_GHMP_2625_MONOMER or MetaCyc_GHMP_2626_MONOMER

286. MNXR64047_i, EC 2.3.1.41
   a cis-delta13-C32:1-[acp] + a malonyl-[acp] <-> a cis-delta15-3-oxo-C34:1-[acp] + CO(2) + holo-[acyl-carrier protein]  (intracellular)
   Genes: MetaCyc_GHMP_2625_MONOMER or MetaCyc_GHMP_2626_MONOMER

287. MNXR64038_i, EC 2.3.1.41
   a cis-docos-3-enoyl-[acp] + a malonyl-[acp] <-> a cis-delta5-3-oxo-C24:1-[acp] + CO(2) + holo-[acyl-carrier protein]  (intracellular)
   Genes: MetaCyc_GHMP_2625_MONOMER or MetaCyc_GHMP_2626_MONOMER

288. MNXR62017_i, EC 2.3.1.39
   H(+) + holo-[acyl-carrier protein] + malonyl-CoA <-> CoA + a malonyl-[acp]  (intracellular)
   Genes: MetaCyc_GHMP_377_MONOMER or MetaCyc_GHMP_620_MONOMER or MetaCyc_GHMP_2017_MONOMER or MetaCyc_GHMP_2370_MONOMER

289. MNXR47463_i, EC 2.3.1.41
   CO(2) + an acetoacetyl-[acp] + holo-[acyl-carrier protein] <-> acetyl-[acyl-carrier protein] + a malonyl-[acp]  (intracellular)
   Genes: MetaCyc_GHMP_377_MONOMER or MetaCyc_GHMP_620_MONOMER or MetaCyc_GHMP_2017_MONOMER

290. MNXR37790_i
   a 3-oxo-petroslinoyl-[acp] + CO(2) + holo-[acyl-carrier protein] <-> a Δ4-hexadecenoyl-[acp] + a malonyl-[acp]  (intracellular)

291. MNXR37931_i
   a cis-Δ3-decenoyl-[acp] + a malonyl-[acp] <-> a 3-oxo-cis-Δ5-dodecenoyl-[acp] + CO(2) + holo-[acyl-carrier protein]  (intracellular)

292. MNXR63989_i, EC 2.3.1.181
   an octanoyl-[acp] + lipoylprotein <-> a [lipoyl-carrier protein] N6-octanoyl-L-lysine + holo-[acyl-carrier protein]  (intracellular)

293. MNXR63877_i
   ATP + octanoate + lipoylprotein <-> diphosphate(3-) + AMP + a [lipoyl-carrier protein] N6-octanoyl-L-lysine  (intracellular)
   Genes: MetaCyc_GHMP_1676_MONOMER or MetaCyc_GHMP_2561_MONOMER or MetaCyc_GHMP_3989_MONOMER

294. MNXR63990_i, EC 2.8.1.8
   2 5'-deoxyadenosine + 2 L-methionine zwitterion + a [lipoyl-carrier protein] N6-lipoyl-L-lysine <-> 2 S-adenosyl-L-methionine + a [lipoyl-carrier protein] N6-octanoyl-L-lysine + 2 hydrogen sulfide  (intracellular)
   Genes: MetaCyc_GHMP_3032_MONOMER

295. MNXR49698_i, EC 2.1.1.-
   S-adenosyl-L-homocysteine + a methylated methyl acceptor <-> S-adenosyl-L-methionine + a demethylated methyl acceptor  (intracellular)

296. MNXR57397_i, EC 2.1.1.187
   H(+) + N1-methylguanine745 in 23S rRNA + S-adenosyl-L-homocysteine <-> guanine745 in 23S rRNA + S-adenosyl-L-methionine  (intracellular)
   Genes: MetaCyc_GHMP_3387_MONOMER

297. MNXR24277_i
   S-adenosyl-L-homocysteine + a methylated ribosomal protein L11 <-> S-adenosyl-L-methionine + a non-methylated ribosomal protein L11  (intracellular)
   Genes: MetaCyc_GHMP_1724_MONOMER

298. MNXR24120_i, EC 2.4.99.17
   2 H(+) + an epoxyqueuosine34 in tRNA + adenine + L-methionine zwitterion <-> a 7-aminomethyl-7-deazaguanosine34 in tRNA + S-adenosyl-L-methionine  (intracellular)
   Genes: MetaCyc_GHMP_1620_MONOMER

299. MNXR63854_i, EC 2.4.2.29
   7-ammoniomethyl-7-deazaguanine + a guanine34 in tRNA <-> a 7-aminomethyl-7-deazaguanosine34 in tRNA + guanine  (intracellular)
   Genes: MetaCyc_GHMP_1621_MONOMER

300. MNXR24172_i, EC 3.2.2.1
   H2O + guanosine <-> aldehydo-D-ribose + guanine  (intracellular)

301. MNXR20463_i, EC 3.2.2.2
   H2O + inosine <-> aldehydo-D-ribose + hypoxanthine  (intracellular)

302. MNXR5507_i, EC 3.2.2.-
   H2O + cytidine <-> aldehydo-D-ribose + cytosine  (intracellular)

303. MNXR6175_i, EC 3.2.2.3
   H2O + uridine <-> uracil + aldehydo-D-ribose  (intracellular)

304. MNXR24171_i, EC 3.2.2.1
   H2O + xanthosine <-> aldehydo-D-ribose + 9H-xanthine  (intracellular)
   Genes: MetaCyc_GHMP_3632_MONOMER or MetaCyc_GHMP_4078_MONOMER

305. MNXR37246_i, EC 3.2.2.1
   H2O + purine ribonucleoside <-> aldehydo-D-ribose + purine nucleobase  (intracellular)
   Genes: MetaCyc_GHMP_3632_MONOMER or MetaCyc_GHMP_4078_MONOMER

306. MNXR22786_i
   H(+) + ribose-1-arsenate + dihydrolipoate <-> lipoate + aldehydo-D-ribose + arsenite(1-)  (intracellular)
   Genes: MetaCyc_GHMP_3069_MONOMER

307. MNXR20082_i, EC 3.2.2.7
   H2O + adenosine <-> adenine + aldehydo-D-ribose  (intracellular)

308. MNXR24255_i
   beta-D-ribose <-> aldehydo-D-ribose  (intracellular)

309. MNXR62118_i, EC 2.7.1.15
   H(+) + ADP + D-ribose 5-phosphate <-> aldehydo-D-ribose + ATP  (intracellular)
   Genes: MetaCyc_GHMP_3630_MONOMER or MetaCyc_GHMP_3685_MONOMER or MetaCyc_GHMP_3725_MONOMER

310. MNXR21667_i, EC 2.4.2.1
   5'-chloro-5'-deoxyadenosine + phosphate <-> 5-chloro-5-deoxyribose 1-phosphate + adenine  (intracellular)
   Genes: MetaCyc_GHMP_3803_MONOMER or MetaCyc_GHMP_4101_MONOMER

311. MNXR21687_i, EC 2.4.2.1
   5'-deoxy-5'-fluoroadenosine + phosphate <-> 5-fluoro-5-deoxy-D-ribose-1-phosphate + adenine  (intracellular)
   Genes: MetaCyc_GHMP_3803_MONOMER or MetaCyc_GHMP_4101_MONOMER

312. MNXR21688_i, EC 5.3.1.-
   5-fluoro-5-deoxy-D-ribose-1-phosphate <-> 5-fluoro-5-deoxy-d-ribulose-1-phosphate  (intracellular)

313. MNXR21689_i
   fluoroacetaldehyde + glycerone phosphate <-> 5-fluoro-5-deoxy-d-ribulose-1-phosphate  (intracellular)

314. MNXR24028_i, EC 1.20.4.1
   H2O + arsenite(1-) + an oxidized glutaredoxin <-> a reduced glutaredoxin + arsenate(2-)  (intracellular)
   Genes: MetaCyc_GHMP_3069_MONOMER or MetaCyc_GHMP_874_MONOMER

315. MNXR37677_i, EC 2.4.2.1
   purine ribonucleoside + arsenate(2-) <-> ribose-1-arsenate + purine nucleobase  (intracellular)
   Genes: MetaCyc_GHMP_3803_MONOMER or MetaCyc_GHMP_4101_MONOMER

316. RXN-14029
   a purine 2'-deoxyribonucleoside: + phosphate <-> purine nucleobase + 2-deoxy-alpha-D-ribose 1-phosphate(2-)  (intracellular)
   Genes: MetaCyc_GHMP_3803_MONOMER or MetaCyc_GHMP_4101_MONOMER

317. MNXR37237_i, EC 2.4.2.1
   purine ribonucleoside + phosphate <-> alpha-D-ribose 1-phosphate(2-) + purine nucleobase  (intracellular)
   Genes: MetaCyc_GHMP_3803_MONOMER or MetaCyc_GHMP_4101_MONOMER

318. MNXR62083_i, EC 2.4.2.2
   H(+) + pyrimidine nucleoside + phosphate <-> alpha-D-ribose 1-phosphate(2-) + pyrimidine nucleobase  (intracellular)
   Genes: MetaCyc_GHMP_1852_MONOMER

319. MNXR62751_i, EC 3.5.1.-
   H2O + a [lipoyl-carrier protein] N6-lipoyl-L-lysine <-> lipoate + lipoylprotein  (intracellular)

320. MNXR24114_i, EC 2.7.7.63
   H(+) + an apo glycine-cleavage complex H protein + lipoate + ATP <-> diphosphate(3-) + AMP + a [glycine-cleavage complex H protein] N6-lipoyl-L-lysine  (intracellular)
   Genes: MetaCyc_GHMP_1676_MONOMER or MetaCyc_GHMP_2561_MONOMER or MetaCyc_GHMP_3989_MONOMER

321. MNXR62752_i, EC 2.3.1.200
   a [lipoyl-carrier protein] N6-lipoyl-L-lysine + glycine cleavage system lipoyl carrier <-> a [glycine-cleavage complex H protein] N6-lipoyl-L-lysine + lipoylprotein  (intracellular)

322. MNXR62758_i, EC 2.7.7.63
   AMP + a [glycine-cleavage complex H protein] N6-lipoyl-L-lysine <-> an apo glycine-cleavage complex H protein + lipoyl-AMP(1-)  (intracellular)
   Genes: MetaCyc_GHMP_1676_MONOMER or MetaCyc_GHMP_2561_MONOMER or MetaCyc_GHMP_3989_MONOMER

323. MNXR63595_i, EC 2.7.7.63
   AMP + a [lipoyl-carrier protein] N6-lipoyl-L-lysine <-> lipoyl-AMP(1-) + lipoylprotein  (intracellular)
   Genes: MetaCyc_GHMP_1676_MONOMER or MetaCyc_GHMP_2561_MONOMER or MetaCyc_GHMP_3989_MONOMER

324. MNXR20389_i, EC 1.4.4.2
   glycine + a [glycine-cleavage complex H protein] N6-lipoyl-L-lysine <-> a [glycine-cleavage complex H protein] N6-aminomethyldihydrolipoyl-L-lysine + CO(2)  (intracellular)
   Genes: MetaCyc_GHMP_2563_MONOMER or MetaCyc_GHMP_2564_MONOMER

325. MNXR63793_i, EC 2.3.1.41
   H(+) + a hexanoyl-[acp] + malonyl-CoA <-> CoA + CO(2) + a 3-oxo-octanoyl-[acp]  (intracellular)
   Genes: MetaCyc_GHMP_377_MONOMER or MetaCyc_GHMP_620_MONOMER or MetaCyc_GHMP_2017_MONOMER or MetaCyc_GHMP_2625_MONOMER or MetaCyc_GHMP_2626_MONOMER

326. MNXR37881_i, EC 2.3.1.41
   CO(2) + a 3-oxo-octanoyl-[acp] + holo-[acyl-carrier protein] <-> a malonyl-[acp] + a hexanoyl-[acp]  (intracellular)
   Genes: MetaCyc_GHMP_2625_MONOMER or MetaCyc_GHMP_2626_MONOMER

327. MNXR62388_i, EC 2.3.1.180
   a 3-oxo-glutaryl-[acp] methyl ester + CoA + CO(2) <-> a malonyl-[acp] + malonyl-CoA methyl ester  (intracellular)

328. MNXR37884_i, EC 2.3.1.41
   CO(2) + a 3-oxo-myristoyl-[acp] + holo-[acyl-carrier protein] <-> a dodecanoyl-[acp] + a malonyl-[acp]  (intracellular)
   Genes: MetaCyc_GHMP_377_MONOMER or MetaCyc_GHMP_620_MONOMER or MetaCyc_GHMP_2017_MONOMER or MetaCyc_GHMP_2625_MONOMER or MetaCyc_GHMP_2626_MONOMER

329. MNXR24531_i, EC 2.3.1.41
   CoA + CO(2) + a 3-oxo-behenoyl-[acp] <-> icosanoyl-CoA(4-) + a malonyl-[acp]  (intracellular)
   Genes: MetaCyc_GHMP_2625_MONOMER or MetaCyc_GHMP_2626_MONOMER

330. MNXR37882_i, EC 2.3.1.41
   CO(2) + a 3-oxo-decanoyl-[acp] + holo-[acyl-carrier protein] <-> an octanoyl-[acp] + a malonyl-[acp]  (intracellular)
   Genes: MetaCyc_GHMP_2625_MONOMER or MetaCyc_GHMP_2626_MONOMER

331. MNXR23950_i, EC 1.3.1.9
   H(+) + NADH(2-) + a trans oct-2-enoyl-[acp] <-> an octanoyl-[acp] + NAD(+)  (intracellular)

332. MNXR23869_i, EC 1.3.1.39
   H(+) + NADPH + a trans oct-2-enoyl-[acp] <-> NADP(+) + an octanoyl-[acp]  (intracellular)

333. MNXR61944_i, EC 2.3.1.86
   H(+) + NADH(2-) + acetyl-CoA(4-) + NADPH + malonyl-CoA <-> CoA + CO(2) + acyl-CoA + NADP(+) + NAD(+)  (intracellular)
   Genes: MetaCyc_GHMP_377_MONOMER or MetaCyc_GHMP_620_MONOMER or MetaCyc_GHMP_2017_MONOMER

334. MNXR22988_i, EC 6.2.1.3
   diphosphate(3-) + AMP + acyl-CoA <-> CoA + ATP + oleate  (intracellular)
   Genes: MetaCyc_GHMP_2754_MONOMER or MetaCyc_GHMP_3700_MONOMER

335. MNXR22237_i, EC 3.1.1.1
   H2O + an all-trans-retinyl ester <-> oleate + all-trans-retinol  (intracellular)
   Genes: MetaCyc_GHMP_3087_MONOMER or MetaCyc_GHMP_3088_MONOMER

336. MNXR62631_i, EC 3.1.1.3
   H2O + a dietary all-trans-retinyl ester <-> oleate + all-trans-retinol  (intracellular)
   Genes: MetaCyc_GHMP_3913_MONOMER or MetaCyc_GHMP_3078_MONOMER

337. MNXR2010_i, EC 6.2.1.3
   diphosphate(3-) + AMP + oleoyl-CoA(4-) <-> CoA + ATP + oleate  (intracellular)
   Genes: MetaCyc_GHMP_2754_MONOMER or MetaCyc_GHMP_3700_MONOMER

338. MNXR62640_i, EC 2.5.1.3
   2 H(+) + 2-Methyl-4-amino-5-hydroxymethylpyrimidine diphosphate + 2-(2-carboxy-4-methylthiazol-5-yl)ethyl phosphate <-> diphosphate(3-) + CO(2) + thiamine(1+) monophosphate(2-)  (intracellular)
   Genes: MetaCyc_GHMP_1801_MONOMER

339. MNXR7076_i, EC 4.1.1.68
   H(+) + (3E)-5-oxopent-3-ene-1,2,5-tricarboxylate <-> CO(2) + 2-oxohept-3-enedioate  (intracellular)
   Genes: MetaCyc_GHMP_2241_MONOMER

340. MNXR62047_i, EC 2.3.1.74
   3 H(+) + 4-coumaroyl-CoA + 3 malonyl-CoA <-> 4 CoA + 2',4,4',6'-tetrahydroxychalcone + 3 CO(2)  (intracellular)
   Genes: MetaCyc_GHMP_1045_MONOMER

341. MNXR20554_i, EC 1.2.4.4
   (S)-3-methyl-2-oxovalerate + an [apo BCAA dehydrogenase E2 protein] N6-lipoyl-L-lysine <-> [lipoamide acyltransferase] N6-S-[2-methylbutanoyl]dihydrolipoyl-L-lysine + CO(2)  (intracellular)
   Genes: MetaCyc_GHMP_2520_MONOMER or MetaCyc_GHMP_2521_MONOMER

342. MNXR37192_i, EC 2.3.1.168
   2-methylbutanoyl-CoA + an [apo BCAA dehydrogenase E2 protein] N6-dihydrolipoyl-L-lysine <-> [lipoamide acyltransferase] N6-S-[2-methylbutanoyl]dihydrolipoyl-L-lysine + CoA  (intracellular)
   Genes: MetaCyc_GHMP_2519_MONOMER

343. (S)-3-methyl-2-oxopentanoate:NAD+ 2-oxidoreductase (CoA-methylbutanoylating) (MNXR32040_i), EC 1.2.1.-, 1.2.1.25
   CoA + (S)-3-methyl-2-oxovalerate + NAD(+) <-> NADH(2-) + CO(2) + 2-methylbutanoyl-CoA  (intracellular)
   Genes: MetaCyc_GHMP_2521_MONOMER

344. MNXR22886_i, EC 4.1.1.72
   H(+) + 3-methyl-2-oxobutanoate <-> CO(2) + isobutyraldehyde  (intracellular)

345. MNXR22890_i, EC 1.1.1.1
   H(+) + NADH(2-) + isobutyraldehyde <-> isobutanol + NAD(+)  (intracellular)
   Genes: MetaCyc_GHMP_248_MONOMER or MetaCyc_GHMP_363_MONOMER or MetaCyc_GHMP_52_MONOMER or MetaCyc_GHMP_1026_MONOMER

346. MNXR23953_i, EC 1.3.1.9
   H(+) + NADH(2-) + a trans tetradec-2-enoyl-[acp] <-> a myristoyl-[acp] + NAD(+)  (intracellular)

347. MNXR23880_i, EC 1.3.1.39
   H(+) + NADPH + a trans tetradec-2-enoyl-[acp] <-> NADP(+) + a myristoyl-[acp]  (intracellular)
   Genes: MetaCyc_GHMP_377_MONOMER or MetaCyc_GHMP_620_MONOMER or MetaCyc_GHMP_2017_MONOMER

348. MNXR23883_i, EC 1.3.1.39
   H(+) + NADPH + a trans hexadecenoyl-[acp] <-> a palmitoyl-[acp] + NADP(+)  (intracellular)
   Genes: MetaCyc_GHMP_377_MONOMER or MetaCyc_GHMP_620_MONOMER or MetaCyc_GHMP_2017_MONOMER

349. MNXR37887_i, EC 3.1.2.14
   H2O + a palmitoyl-[acp] <-> H(+) + palmitate + holo-[acyl-carrier protein]  (intracellular)

350. MNXR63775_i, EC 3.1.2.14
   H2O + a stearoyl-[acp] <-> H(+) + stearate + holo-[acyl-carrier protein]  (intracellular)

351. MNXR37883_i, EC 2.3.1.41
   CO(2) + a 3-oxo-dodecanoyl-[acp] + holo-[acyl-carrier protein] <-> a decanoyl-[acp] + a malonyl-[acp]  (intracellular)
   Genes: MetaCyc_GHMP_2625_MONOMER or MetaCyc_GHMP_2626_MONOMER

352. MNXR23951_i, EC 1.3.1.9
   H(+) + NADH(2-) + a trans-Δ2-decenoyl-[acp] <-> a decanoyl-[acp] + NAD(+)  (intracellular)

353. MNXR63795_i, EC 2.3.1.41
   H(+) + a decanoyl-[acp] + malonyl-CoA <-> CoA + CO(2) + a 3-oxo-dodecanoyl-[acp]  (intracellular)
   Genes: MetaCyc_GHMP_377_MONOMER or MetaCyc_GHMP_620_MONOMER or MetaCyc_GHMP_2017_MONOMER or MetaCyc_GHMP_2625_MONOMER or MetaCyc_GHMP_2626_MONOMER

354. MNXR24112_i, EC 1.2.4.1
   H(+) + pyruvate + a [pyruvate dehydrogenase E2 protein] N6-lipoyl-L-lysine <-> CO(2) + a [pyruvate dehydrogenase E2 protein] N6-S-acetyldihydrolipoyl-L-lysine  (intracellular)
   Genes: MetaCyc_GHMP_2487_MONOMER or MetaCyc_GHMP_2488_MONOMER

355. MNXR62612_i
   Thiamine diphosphate + a [pyruvate dehydrogenase E2 protein] N6-S-acetyldihydrolipoyl-L-lysine <-> a [pyruvate dehydrogenase E2 protein] N6-lipoyl-L-lysine + 2-Hydroxyethyl-ThPP  (intracellular)
   Genes: MetaCyc_GHMP_2487_MONOMER or MetaCyc_GHMP_2488_MONOMER